One subsystem of iCN718 strain model 470.2673, a genome-scale metabolic model of Acinetobacter baumannii strain 470.2673: 13 reactions and 13 genes.

1. Arabinose-5-phosphate isomerase, EC 5.3.1.13
   D-Ribulose 5-phosphate <-> D-Arabinose 5-phosphate  (cytosol)
   Genes: ABAYE2492

2. 3-deoxy -D-manno-octulosonic -acid 8-phosphate synthase, EC 2.5.1.55
   D-Arabinose 5-phosphate + H2O + Phosphoenolpyruvate -> 3-Deoxy-D-manno-octulosonate 8-phosphate + Phosphate  (cytosol)
   Genes: ABAYE1668

3. 3-deoxy-manno-octulosonate-8-phosphatase, EC 3.1.3.45
   H2O + 3-Deoxy-D-manno-octulosonate 8-phosphate -> 3-Deoxy-D-manno-2-octulosonate + Phosphate  (cytosol)
   Genes: ABAYE2491

4. 3-deoxy-manno-octulosonate cytidylyltransferase, EC 2.7.7.38
   CTP C9H12N3O14P3 + 3-Deoxy-D-manno-2-octulosonate -> CMP-3-deoxy-D-manno-octulosonate + Diphosphate  (cytosol)
   Genes: ABAYE2076

5. 3-deoxy-D-manno-octulosonic acid transferase, EC 2.4.99.12
   CMP-3-deoxy-D-manno-octulosonate + 2,3,2'3'-Tetrakis(beta-hydroxymyristoyl)-D-glucosaminyl-1,6-beta-D-glucosamine 1,4'-bisphosphate -> CMP C9H12N3O8P + H+ + KDO-lipid IV(A)  (cytosol)
   Genes: ABAYE0175

6. 3-deoxy-D-manno-octulosonic acid transferase, EC 2.4.99.13
   CMP-3-deoxy-D-manno-octulosonate + KDO-lipid IV(A) -> CMP C9H12N3O8P + H+ + KDO(2)-lipid IV(A)  (cytosol)
   Genes: ABAYE0175

7. UNGSA1
   Tetradecanoyl-ACP + UDP-N-acetyl-D-glucosamine -> Acyl carrier protein + UDP-3-O-(3-hydroxytetradecanoyl)-N-acetylglucosamine  (cytosol)
   Genes: ABAYE1587

8. UDP-3-O-acetylglucosamine deacetylase, EC 3.5.1.108
   H2O + UDP-3-O-(3-hydroxytetradecanoyl)-N-acetylglucosamine -> Acetate + UDP-3-O-(3-hydroxytetradecanoyl)-D-glucosamine  (cytosol)
   Genes: ABAYE0154

9. UNGSA2
   Tetradecanoyl-ACP + UDP-3-O-(3-hydroxytetradecanoyl)-D-glucosamine -> Acyl carrier protein + H+ + UDP-2,3-bis(3-hydroxytetradecanoyl)glucosamine  (cytosol)
   Genes: ABAYE1585

10. Lipid A disaccaride synthase, EC 2.4.1.182
   2,3-Bis(3-hydroxytetradecanoyl)-beta-D-glucosaminyl 1-phosphate + UDP-2,3-bis(3-hydroxytetradecanoyl)glucosamine -> H+ + Lipid A Disaccharide + UDP C9H11N2O12P2  (cytosol)
   Genes: ABAYE1983

11. Tetraacyldisaccharide 4'kinase, EC 2.7.1.130
   ATP C10H12N5O13P3 + Lipid A Disaccharide -> ADP C10H12N5O10P2 + H+ + 2,3,2'3'-Tetrakis(beta-hydroxymyristoyl)-D-glucosaminyl-1,6-beta-D-glucosamine 1,4'-bisphosphate  (cytosol)
   Genes: ABAYE2077

12. UDDH23
   H2O + UDP-2,3-bis(3-hydroxytetradecanoyl)glucosamine -> H+ + 2,3-Bis(3-hydroxytetradecanoyl)-beta-D-glucosaminyl 1-phosphate + UMP C9H11N2O9P  (cytosol)
   Genes: ABAYE1453

13. LAULKD
   KDO2-(lauroyl)-lipid4 + Tetradecanoyl-ACP -> Acyl carrier protein + KDO(2)-lipid IV(A)  (cytosol)
   Genes: ABAYE0885 or ABAYE3343

Subsystem: Lipopolysaccharide biosynthesis